# alpha-Linolenic acid metabolism - Verrucosispora sp. TAA-831
KEGG pathway vet00592
Organism: Verrucosispora sp. TAA-831 (Prokaryotes > Bacteria > Actinomycetota > Micromonospora)
Derived from the reference map by orthology, which does not show that the pathway is active here.
Only part of this genome's gene assignments is listed here.
Class: Metabolism > Lipid metabolism

## Reactions
- 3-Oxo-OPC8-CoA => OPC6-CoA. OPC6-CoA + Acetyl-CoA <=> CoA + 3-Oxo-OPC8-CoA (R07891, EC 2.3.1.16). Catalysed by acetyl-CoA acyltransferase: ACQVFL_08095, ACQVFL_14170, ACQVFL_29725.
- 3-Oxo-OPC6-CoA => OPC4-CoA. OPC4-CoA + Acetyl-CoA <=> CoA + 3-Oxo-OPC6-CoA (R07895, EC 2.3.1.16). Catalysed by acetyl-CoA acyltransferase: ACQVFL_08095, ACQVFL_14170, ACQVFL_29725.
- 3-Oxo-OPC4-CoA => (+)-7-Isojasmonic acid CoA. (+)-7-Isojasmonic acid CoA + Acetyl-CoA <=> CoA + 3-Oxo-OPC4-CoA (R07899, EC 2.3.1.16). Catalysed by acetyl-CoA acyltransferase: ACQVFL_08095, ACQVFL_14170, ACQVFL_29725.
